Pathway: Carbapenem biosynthesis - Bacillus sp. FCW2
KEGG pathway bafc00332
Organism: Bacillus sp. FCW2 (Prokaryotes > Bacteria > Bacilli > Bacillus)
Projected from a reference pathway through KEGG orthologs, so not all of it need apply to this organism.
Only part of this genome's gene assignments is listed here.
Class: Metabolism > Biosynthesis of other secondary metabolites

Reactions
  L-Glutamate => L-Glutamyl 5-phosphate. ATP + L-Glutamate <=> ADP + L-Glutamyl 5-phosphate (R00239, EC 2.7.2.11). Catalysed by glutamate 5-kinase: proB (K3G25_02265), proB (K3G25_20020).
  L-Glutamyl 5-phosphate => L-Glutamate 5-semialdehyde. L-Glutamate 5-semialdehyde + Orthophosphate + NADP+ <=> L-Glutamyl 5-phosphate + NADPH + H+ (R03313, EC 1.2.1.41). Catalysed by glutamate-5-semialdehyde dehydrogenase: proA (K3G25_02270).
